One subsystem of Path2Models BMID000000142037, a genome-scale metabolic model of Clostridium botulinum (strain ATCC 19397 / Type A): 1 reaction and 4 genes.
The model assigns no subsystems; reactions are grouped by the KEGG pathway of their KEGG reaction, so a group may be only a fragment of its pathway. Arrows are two-way because the pipeline did not curate directions.

1. L-tyrosine:2-oxoglutarate aminotransferase, EC 2.6.1.1, 2.6.1.5, 2.6.1.57, 2.6.1.9
   2-oxoglutarate + L-tyrosine zwitterion <=> 3-(4-hydroxyphenyl)pyruvate + L-glutamate  (intracellular)
   Genes: CLB_1054 or CLB_1739 or CLB_2262 or CLB_1591
   KEGG R00734

Subsystem: Novobiocin biosynthesis